pyrimidine deoxyribonucleotides dephosphorylation in an organism or community that the file does not name
Subsystem of GCA_002925905.1 (dienerlab/2026_strain_course), a genome-scale metabolic model of an organism or community that the file does not name. It holds 17 reactions and 4 genes.

- H2O + NAD -> 2 H+ + AMP + Nicotinamide ribonucleotide in the cytosol. NAD+ phosphohydrolase (EC 3.6.1.22), encoded by PRDB01000001_1_483 or PRDB01000001_1_91 or PRDB01000004_1_295 or PRDB01000009_1_122.
- H2O + FAD -> 2 H+ + AMP + FMN in the cytosol. FAD nucleotidohydrolase (EC 3.6.1.23, 3.6.1.9), encoded by PRDB01000001_1_91 or PRDB01000004_1_295 or PRDB01000009_1_122.
- H2O + UDP-glucose -> 2 H+ + UMP + Glucose-1-phosphate in the cytosol. UDP-glucose glucophosphohydrolase (EC 3.6.1.23, 3.6.1.9), encoded by PRDB01000001_1_91 or PRDB01000004_1_295 or PRDB01000009_1_122.
- H2O + GTP -> PPi + 2 H+ + GMP in the cytosol. GTP diphosphohydrolase (diphosphate-forming) (EC 3.6.1.23, 3.6.1.9), encoded by PRDB01000001_1_91 or PRDB01000004_1_295 or PRDB01000009_1_122.
- H2O + 3-phosphoadenylylsulfate -> 2 H+ + Adenosine 3-5-bisphosphate + Sulfate in the cytosol. 3'-phosphoadenylyl-sulfate sulfohydrolase (EC 3.6.1.23, 3.6.1.9), encoded by PRDB01000001_1_91 or PRDB01000004_1_295 or PRDB01000009_1_122.
- H2O + UTP -> PPi + 2 H+ + UMP in the cytosol. Uridine triphosphate pyrophosphohydrolase (EC 3.6.1.23, 3.6.1.9), encoded by PRDB01000001_1_91 or PRDB01000004_1_295 or PRDB01000009_1_122.
- H2O + ITP -> PPi + 2 H+ + IMP in the cytosol. Inosine 5'-triphosphate pyrophosphohydrolase (EC 3.6.1.23, 3.6.1.9), encoded by PRDB01000001_1_91 or PRDB01000004_1_295 or PRDB01000009_1_122.
- H2O + dCDP -> Phosphate + 2 H+ + dCMP in the cytosol. dCDP nucleotidohydrolase (EC 3.6.1.9, 3.6.1.12, 3.6.1.65), encoded by PRDB01000004_1_295 or PRDB01000009_1_122.
- H2O + dCTP -> PPi + 2 H+ + dCMP in the cytosol. dCTP nucleotidohydrolase (EC 3.6.1.9, 3.6.1.12, 3.6.1.65), encoded by PRDB01000004_1_295 or PRDB01000009_1_122.
- H2O + dGTP -> PPi + 2 H+ + dGMP in the cytosol. 2'-Deoxyguanosine 5'-triphosphate diphosphohydrolase (EC 3.6.1.23, 3.6.1.9), encoded by PRDB01000001_1_91 or PRDB01000004_1_295 or PRDB01000009_1_122.
- H2O + dUTP -> PPi + 2 H+ + dUMP in the cytosol. dUTP nucleotidohydrolase (EC 3.6.1.23, 3.6.1.9), encoded by PRDB01000001_1_91 or PRDB01000004_1_295 or PRDB01000009_1_122.
- H2O + XTP -> PPi + 2 H+ + XMP in the cytosol. XTP pyrophosphohydrolase (EC 3.6.1.23, 3.6.1.9), encoded by PRDB01000001_1_91 or PRDB01000004_1_295 or PRDB01000009_1_122.
- H2O + Deamido-NAD -> 2 H+ + AMP + Nicotinate ribonucleotide in the cytosol. Deamino-NAD+ nucleotidohydrolase (EC 3.6.1.22), encoded by PRDB01000001_1_483 or PRDB01000001_1_91 or PRDB01000004_1_295 or PRDB01000009_1_122.
- H2O + Dephospho-CoA -> 2 H+ + AMP + Phosphopantetheine in the cytosol. Dephospho-CoA nucleotidohydrolase (EC 3.6.1.23, 3.6.1.9), encoded by PRDB01000001_1_91 or PRDB01000004_1_295 or PRDB01000009_1_122.
- H2O + dITP -> PPi + 2 H+ + dIMP in the cytosol. 2'-Deoxyinosine-5'-triphosphate pyrophosphohydrolase (EC 3.6.1.23, 3.6.1.9), encoded by PRDB01000001_1_91 or PRDB01000004_1_295 or PRDB01000009_1_122.
- H2O + Dinucleotide -> 2 Mononucleotide in the cytosol. Dinucleotide nucleotidohydrolase (EC 3.6.1.23, 3.6.1.9), encoded by PRDB01000001_1_91 or PRDB01000004_1_295 or PRDB01000009_1_122.
- H2O + 6-Thioinosine-5'-triphosphate -> PPi + H+ + 6-Thioinosine 5'-monophosphate in the cytosol. inosine triphosphate pyrophosphatase (EC 3.6.1.23, 3.6.1.9), encoded by PRDB01000001_1_91 or PRDB01000004_1_295 or PRDB01000009_1_122.